Escherichia coli str. K-12 substr. MG1655 (csbl/Jenior_RIPTiDe_2020): Transport, Outer Membrane Porin
Organism: Escherichia coli str. K-12 substr. MG1655
60 reactions and 7 genes.

1. LalaDgluMdap (tripeptide) transport via diffusion (extracellular to periplasm)
   L-alanine-D-glutamate-meso-2,6-diaminoheptanedioate [extracellular space] => L-alanine-D-glutamate-meso-2,6-diaminoheptanedioate [periplasm]
   Genes: ompN [b1377] or phoE [b0241] or ompF [b0929] or ompC [b2215]

2. Acetate transport via diffusion (extracellular to periplasm)
   Acetate [periplasm] => Acetate [extracellular space]
   Genes: ompN [b1377] or phoE [b0241] or ompF [b0929] or ompC [b2215]

3. Adenine transport via diffusion (extracellular to periplasm)
   Adenine [periplasm] => Adenine [extracellular space]
   Genes: ompN [b1377] or phoE [b0241] or ompF [b0929] or ompC [b2215]

4. Alpha-ketoglutarate transport via diffusion (extracellular to periplasm)
   2-Oxoglutarate [extracellular space] => 2-Oxoglutarate [periplasm]
   Genes: ompN [b1377] or phoE [b0241] or ompF [b0929] or ompC [b2215]

5. D-alanyl-D-alanine (DalaDala) transport via diffusion (extracellular to periplasm)
   D-Alanyl-D-alanine [periplasm] => D-Alanyl-D-alanine [extracellular space]
   Genes: ompN [b1377] or phoE [b0241] or ompF [b0929] or ompC [b2215]

6. L-alanine transport via diffusion (extracellular to periplasm)
   L-Alanine [extracellular space] <=> L-Alanine [periplasm]
   Genes: ompN [b1377] or phoE [b0241] or ompF [b0929] or ompC [b2215]

7. L-arginine transport via diffusion (extracellular to periplasm)
   L-Arginine [extracellular space] => L-Arginine [periplasm]
   Genes: ompN [b1377] or phoE [b0241] or ompF [b0929] or ompC [b2215]

8. L-asparagine transport via diffusion (extracellular to periplasm)
   L-Asparagine [extracellular space] <=> L-Asparagine [periplasm]
   Genes: ompN [b1377] or phoE [b0241] or ompF [b0929] or ompC [b2215]

9. Biotin transport via diffusion (extracellular to periplasm)
   Biotin [extracellular space] => Biotin [periplasm]
   Genes: phoE [b0241] or ompC [b2215] or ompN [b1377] or ompF [b0929]

10. Calcium (Ca+2) transport via diffusion (extracellular to periplasm), EC 3.6.3.8
   Calcium [extracellular space] => Calcium [periplasm]
   Genes: ompN [b1377] or phoE [b0241] or ompF [b0929] or ompC [b2215]

11. L-Cysteinylglycine transport via diffusion (extracellular to periplasm)
   Cys Gly [extracellular space] => Cys Gly [periplasm]
   Genes: ompN [b1377] or phoE [b0241] or ompF [b0929] or ompC [b2215]

12. Chloride (Cl-1) transport via diffusion (extracellular to periplasm)
   Chloride [extracellular space] => Chloride [periplasm]
   Genes: ompN [b1377] or phoE [b0241] or ompF [b0929] or ompC [b2215]

13. CO2 transport via diffusion (extracellular to periplasm)
   CO2 [periplasm] => CO2 [extracellular space]
   Genes: ompN [b1377] or phoE [b0241] or ompF [b0929] or ompC [b2215]

14. Cobalt (Co+2) transport via diffusion (extracellular to periplasm)
   Co2+ [extracellular space] => Co2+ [periplasm]
   Genes: ompN [b1377] or phoE [b0241] or ompF [b0929] or ompC [b2215]

15. Copper (Cu+2) transport via diffusion (extracellular to periplasm)
   Copper [extracellular space] => Copper [periplasm]
   Genes: ompF [b0929] or ompC [b2215] or phoE [b0241] or ompN [b1377]

16. Cytidine transport via diffusion (extracellular to periplasm)
   Cytidine [extracellular space] => Cytidine [periplasm]
   Genes: ompN [b1377] or phoE [b0241] or ompF [b0929] or ompC [b2215]

17. D-Alanine transport via diffusion (extracellular to periplasm)
   D-Alanine [periplasm] => D-Alanine [extracellular space]
   Genes: ompN [b1377] or phoE [b0241] or ompF [b0929] or ompC [b2215]

18. Iron (II) transport via diffusion (extracellular to periplasm)
   Fe2+ [extracellular space] => Fe2+ [periplasm]
   Genes: ompN [b1377] or phoE [b0241] or ompF [b0929] or ompC [b2215]

19. Formate transport via diffusion (extracellular to periplasm)
   Formate [extracellular space] <=> Formate [periplasm]
   Genes: ompN [b1377] or phoE [b0241] or ompF [b0929] or ompC [b2215]

20. Glycerophosphserine transport via diffusion (extracellular to periplasm)
   Glycerophosphoserine [extracellular space] => Glycerophosphoserine [periplasm]
   Genes: ompN [b1377] or phoE [b0241] or ompF [b0929] or ompC [b2215]

21. D-glucosamine 6-phosphate transport via diffusion (extracellular to periplasm)
   D-Glucosamine 6-phosphate [extracellular space] => D-Glucosamine 6-phosphate [periplasm]
   Genes: ompN [b1377] or phoE [b0241] or ompF [b0929] or ompC [b2215]

22. Glycerol-3-phosphate transport via diffusion (extracellular to periplasm)
   Glycerol 3-phosphate [extracellular space] => Glycerol 3-phosphate [periplasm]
   Genes: ompN [b1377] or phoE [b0241] or ompF [b0929] or ompC [b2215]

23. Glycolate transport via diffusion (extracellular to periplasm)
   Glycolate [periplasm] => Glycolate [extracellular space]
   Genes: ompN [b1377] or phoE [b0241] or ompF [b0929] or ompC [b2215]

24. Glycerol transport via diffusion (extracellular to periplasm)
   Glycerol [periplasm] => Glycerol [extracellular space]
   Genes: ompN [b1377] or phoE [b0241] or ompF [b0929] or ompC [b2215]

25. Guanosine transport via diffusion (extracellular to periplasm)
   Guanosine [extracellular space] => Guanosine [periplasm]
   Genes: ompN [b1377] or phoE [b0241] or ompF [b0929] or ompC [b2215]

26. Glutathione transport via diffusion (extracellular to periplasm)
   Reduced glutathione [extracellular space] => Reduced glutathione [periplasm]
   Genes: ompN [b1377] or phoE [b0241] or ompF [b0929] or ompC [b2215]

27. H2O transport via diffusion (extracellular to periplasm)
   H2O [extracellular space] <=> H2O [periplasm]
   Genes: ompN [b1377] or phoE [b0241] or ompL [b3875] or spontaneous or ompA [b0957] or ompC [b2215] or ompG [b1319] or ompF [b0929]

28. L-histidine transport via diffusion (extracellular to periplasm)
   L-Histidine [extracellular space] => L-Histidine [periplasm]
   Genes: ompN [b1377] or phoE [b0241] or ompF [b0929] or ompC [b2215]

29. Proton transport via diffusion (extracellular to periplasm)
   H+ [periplasm] => H+ [extracellular space]
   Genes: ompC [b2215] or ompF [b0929] or ompN [b1377] or phoE [b0241]

30. L-isoleucine transport via diffusion (extracellular to periplasm)
   L-Isoleucine [extracellular space] => L-Isoleucine [periplasm]
   Genes: ompN [b1377] or phoE [b0241] or ompF [b0929] or ompC [b2215]

31. Indole transport via diffusion (extracellular to periplasm)
   Indole [extracellular space] => Indole [periplasm]
   Genes: ompN [b1377] or phoE [b0241] or ompF [b0929] or ompC [b2215]

32. Potassium transport via diffusion (extracellular to periplasm)
   Potassium [extracellular space] => Potassium [periplasm]
   Genes: ompN [b1377] or phoE [b0241] or ompF [b0929] or ompC [b2215]

33. L-leucine transport via diffusion (extracellular to periplasm)
   L-Leucine [extracellular space] => L-Leucine [periplasm]
   Genes: ompN [b1377] or phoE [b0241] or ompF [b0929] or ompC [b2215]

34. Lipoate transport via diffusion (extracellular to periplasm)
   Lipoate [extracellular space] => Lipoate [periplasm]
   Genes: ompF [b0929] or ompN [b1377] or ompC [b2215] or phoE [b0241]

35. L-lysine transport via diffusion (extracellular to periplasm)
   L-Lysine [extracellular space] => L-Lysine [periplasm]
   Genes: ompN [b1377] or phoE [b0241] or ompF [b0929] or ompC [b2215]

36. L-methionine transport via diffusion (extracellular to periplasm)
   L-Methionine [extracellular space] => L-Methionine [periplasm]
   Genes: ompN [b1377] or phoE [b0241] or ompF [b0929] or ompC [b2215]

37. Magnesium (Mg+2) transport via diffusion (extracellular to periplasm)
   Magnesium [extracellular space] => Magnesium [periplasm]
   Genes: ompN [b1377] or phoE [b0241] or ompF [b0929] or ompC [b2215]

38. S-methyl-L-methionine transport via diffusion (extracellular to periplasm)
   S-Methyl-L-methionine [extracellular space] => S-Methyl-L-methionine [periplasm]
   Genes: ompN [b1377] or phoE [b0241] or ompF [b0929] or ompC [b2215]

39. Manganese (Mn+2) transport via diffusion (extracellular to periplasm)
   Manganese [extracellular space] => Manganese [periplasm]
   Genes: ompN [b1377] or phoE [b0241] or ompF [b0929] or ompC [b2215]

40. Molybdate transport via diffusion (extracellular to periplasm)
   Molybdate [extracellular space] => Molybdate [periplasm]
   Genes: ompN [b1377] or phoE [b0241] or ompF [b0929] or ompC [b2215]

41. Ammonia transport via diffusion (extracellular to periplasm)
   Ammonium [extracellular space] <=> Ammonium [periplasm]
   Genes: ompN [b1377] or phoE [b0241] or ompF [b0929] or ompC [b2215]

42. Nickel transport via diffusion (extracellular to periplasm)
   Nickel [extracellular space] => Nickel [periplasm]
   Genes: ompN [b1377] or phoE [b0241] or ompF [b0929] or ompC [b2215]

43. NMN transport via diffusion (extracellular to periplasm)
   NMN [extracellular space] => NMN [periplasm]
   Genes: ompN [b1377] or phoE [b0241] or ompF [b0929] or ompC [b2215]

44. Nitrate transport via diffusion (extracellular to periplasm)
   Nitrate [extracellular space] => Nitrate [periplasm]
   Genes: ompF [b0929] or ompN [b1377] or phoE [b0241] or ompC [b2215]

45. Oxygen transport via diffusion (extracellular to periplasm)
   O2 [extracellular space] => O2 [periplasm]
   Genes: ompN [b1377] or phoE [b0241] or ompF [b0929] or ompC [b2215]

46. L-phenylalanine transport via diffusion (extracellular to periplasm)
   L-Phenylalanine [extracellular space] => L-Phenylalanine [periplasm]
   Genes: ompN [b1377] or phoE [b0241] or ompF [b0929] or ompC [b2215]

47. Phosphate transport via diffusion (extracellular to periplasm)
   Phosphate [periplasm] => Phosphate [extracellular space]
   Genes: ompN [b1377] or phoE [b0241] or ompF [b0929] or ompC [b2215]

48. Pantothenate transport via diffusion (extracellular to periplasm)
   (R)-Pantothenate [extracellular space] => (R)-Pantothenate [periplasm]
   Genes: ompN [b1377] or phoE [b0241] or ompF [b0929] or ompC [b2215]

49. L-proline transport via diffusion (extracellular to periplasm)
   L-Proline [extracellular space] => L-Proline [periplasm]
   Genes: phoE [b0241] or ompN [b1377] or ompC [b2215] or ompF [b0929]

50. Putrescine transport via diffusion (extracellular to periplasm)
   Putrescine [extracellular space] => Putrescine [periplasm]
   Genes: ompN [b1377] or phoE [b0241] or ompF [b0929] or ompC [b2215]

51. Pyridoxal transport via diffusion (extracellular)
   Pyridoxal [extracellular space] => Pyridoxal [periplasm]
   Genes: ompN [b1377] or ompC [b2215] or ompF [b0929] or phoE [b0241]

52. Shikimate transport via diffusion (extracellular to periplasm)
   Shikimate [extracellular space] => Shikimate [periplasm]
   Genes: ompN [b1377] or phoE [b0241] or ompF [b0929] or ompC [b2215]

53. Sulfate transport via diffusion (extracellular to periplasm)
   Sulfate [extracellular space] => Sulfate [periplasm]
   Genes: ompN [b1377] or phoE [b0241] or ompF [b0929] or ompC [b2215]

54. Spermidine transport via diffusion (extracellular to periplasm)
   Spermidine [extracellular space] => Spermidine [periplasm]
   Genes: ompN [b1377] or phoE [b0241] or ompF [b0929] or ompC [b2215]

55. Succinate transport via diffusion (extracellular to periplasm)
   Succinate [periplasm] => Succinate [extracellular space]
   Genes: ompN [b1377] or phoE [b0241] or ompF [b0929] or ompC [b2215]

56. Thiamine transport via diffusion (extracellular to periplasm)
   Thiamin [extracellular space] => Thiamin [periplasm]
   Genes: ompN [b1377] or phoE [b0241] or ompF [b0929] or ompC [b2215]

57. L-threonine transport via diffusion (extracellular to periplasm)
   L-Threonine [extracellular space] => L-Threonine [periplasm]
   Genes: ompN [b1377] or phoE [b0241] or ompF [b0929] or ompC [b2215]

58. L-tyrosine transport via diffusion (extracellular to periplasm)
   L-Tyrosine [extracellular space] => L-Tyrosine [periplasm]
   Genes: ompN [b1377] or phoE [b0241] or ompF [b0929] or ompC [b2215]

59. L-valine transport via diffusion (extracellular to periplasm)
   L-Valine [extracellular space] => L-Valine [periplasm]
   Genes: ompN [b1377] or phoE [b0241] or ompF [b0929] or ompC [b2215]

60. Zinc (Zn+2) transport via diffusion (extracellular to periplasm)
   Zinc [extracellular space] => Zinc [periplasm]
   Genes: ompN [b1377] or phoE [b0241] or ompF [b0929] or ompC [b2215]